A KEGG organism pathway
Organism: Wolbachia endosymbiont of Howardula sp. HA_SPA (Prokaryotes > Bacteria > Alphaproteobacteria > Wolbachia)
Derived from the reference map by orthology, which does not show that the pathway is active here.
Only part of this genome's gene assignments is listed here.

## Reaction sequence 1
1. L-Glutamate => gamma-L-Glutamyl-L-cysteine. ATP + L-Glutamate + L-Cysteine <=> ADP + Orthophosphate + gamma-L-Glutamyl-L-cysteine (R00894, EC 6.3.2.2). Catalysed by glutamate---cysteine ligase: gshA (MC061_00745).
2. gamma-L-Glutamyl-L-cysteine => Glutathione. ATP + gamma-L-Glutamyl-L-cysteine + Glycine <=> ADP + Orthophosphate + Glutathione (R00497, EC 6.3.2.3). Catalysed by glutathione synthase: gshB (MC061_01150).

The pathway described above: Glutathione metabolism - Wolbachia endosymbiont of Howardula sp. HA_SPA
KEGG pathway wenh00480
Class: Metabolism > Metabolism of other amino acids

## Modules complete in this genome
  Glutathione biosynthesis, glutamate => glutathione (M00118)
